One subsystem of AGORA2 Escherichia coli MP021561 3, a genome-scale metabolic model of Escherichia coli MP021561 3, version 2.01: 9 reactions and 21 genes.

- Acetyl-CoA + L-glutamate -> N-acetyl-L-glutamate(2-) + CoA + H+ in the cytosol. N-acetylglutamate synthase (EC 2.3.1.1), encoded by 1116137.3.3489_1.peg. MetaNetX MNXR30582.
- N(2)-acetyl-L-ornithine + H2O <-> Acetate + Ornithine in the cytosol. Acetylornithine deacetylase, reversible (EC 3.5.1.14, 3.5.1.16), encoded by 1116137.3.2025_14.peg or 1116137.3.2483_10.peg or 1116137.3.3274_14.peg or 1116137.3.4137_8.peg. MetaNetX MNXR30607.
- L-arginine + Glycine <-> guanidinoacetic acid + Ornithine in the cytosol. Glycine Amidinotransferase, Cytosolic (EC 2.1.4.1), encoded by WP_000130182.1 or ECMP0215613_RS03055 or ECMP0215613_RS07200 or ECMP0215613_RS17240 or ECMP0215613_RS15665 or ECMP0215613_RS24495. MetaNetX MNXR100312.
- Carbamoyl phosphate + Ornithine <-> L-citrulline + H+ + phosphate in the cytosol. ornithine carbamoyltransferase (EC 2.1.3.3), encoded by 1116137.3.5178_21.peg. MetaNetX MNXR51003.
- H+ + Ornithine -> CO2 + Putrescine in the cytosol. Ornithine Decarboxylase (EC 4.1.1.17), encoded by (ECMP0215613_RS18510 or WP_001297242.1 or WP_001422025.1 or ECMP0215613_RS06460) or (ECMP0215613_RS17705 or WP_001120711.1). Rhea 22967; KEGG R00670; MetaNetX MNXR102209.
- S-Adenosylmethioninamine + Putrescine -> 5-Methylthioadenosine + H+ + Spermidine in the cytosol. Spermidine Synthase (EC 2.5.1.16), encoded by ECMP0215613_RS03620. KEGG R01920; MetaNetX MNXR95860.
- 2-acetamido-5-oxopentanoate + NADP+ + phosphate <-> N-acetyl-L-gamma-glutamyl phosphate(3-) + H+ + NADPH in the cytosol. N-acetyl-g-glutamyl-phosphate reductase (EC 1.2.1.38), encoded by 1116137.3.4876.peg. MetaNetX MNXR571.
- L-Glutamate 5-semialdehyde -> 1-Pyrroline-5-carboxylate + H2O + H+ in the cytosol. L-Glutamate 5-Semialdehyde Dehydratase (Spontaneous), no gene assigned. Rhea 28237; KEGG R03314; MetaNetX MNXR99897.
- L-glutamine + Pyruvate -> 2-oxoglutaramate + L-alanine in the cytosol. L-Glutamine:Pyruvate Aminotransferase (EC 2.6.1.15), encoded by WP_000069226.1. KEGG R00576; MetaNetX MNXR105309.

Subsystem: Urea cycle